One subsystem of 210007.7 (emmamglass/PATHGENN), a genome-scale metabolic model of Streptococcus mutans UA159: 3 reactions and 3 genes.
The model file names no subsystems; reactions are grouped by the subsystem or pathway that their identifiers have in BiGG, VMH, KEGG or MetaCyc, so a group may be only a fragment of its pathway.
The model names genes by KEGG entries, such as smu:SMU_1578. These are probably homologs, not this organism's own genes.

reaction | equation | compartment | EC | gene rule | PMID
Biotin:CoA ligase (AMP-forming) | BIOT + ATP → Biotinyl-5-AMP + PPi | cytosol | 6.2.1.11, 6.3.4.10, 6.3.4.11 | smu:SMU_1578 or wci:WS105_0555 | -
Biotinyl-5'-AMP:apo-[carboxylase] ligase (AMP-forming) | Apo-[carboxylase] + Biotinyl-5-AMP ⇌ Holo-[carboxylase] + AMP + 2 H+ | cytosol | 6.3.4.10, 6.3.4.11, 6.3.4.15 | smu:SMU_1578 or wci:WS105_0555 | -
7,8-Diaminononanoate:carbon-dioxide cyclo-ligase | 7-8-Diaminononanoate + ATP + CO2 → Dethiobiotin + ADP + Phosphate + 3 H+ | cytosol | 6.3.3.3 | sgl:SG1466 | -

Subsystem: Biotin metabolism